Starch and sucrose metabolism in Streptococcus equi subsp equi 4047
Subsystem of AGORA2 Streptococcus equi subsp equi 4047, a genome-scale metabolic model of Streptococcus equi subsp equi 4047, version 2.01. It holds 21 reactions and 7 genes.

1. Alpha-Amylase, Extracellular (Strch1 -> Strch2)
   8 H2O + starch, structure 1 (1,6-{7[1,4-Glc], 4[1,4-Glc]}) -> 8 D-glucose + starch, structure 2 (1,6-{2[1,4-Glc], [1,4-Glc]})  (extracellular space)
   MetaNetX MNXR95832

2. Oligo-1, 6-Glucosidase (Strch2 ->Strch3), Extracellular
   H2O + starch, structure 2 (1,6-{2[1,4-Glc], [1,4-Glc]}) -> D-glucose + Maltose  (extracellular space)
   MetaNetX MNXR102084

3. Alpha-Amylase, Extracellular (Glygn2 -> Glygn4)
   glycogen, structure 2 (glycogenin-1,6-{7[1,4-Glc], 4[1,4-Glc]}) + 8 H2O -> 8 D-glucose + glycogen, structure 4 (glycogenin-1,6-{2[1,4-Glc], [1,4-Glc]})  (extracellular space)
   MetaNetX MNXR95833

4. Oligo-1, 6-Glucosidase (Glygn4 -> Glygn5), Extracellular
   glycogen, structure 4 (glycogenin-1,6-{2[1,4-Glc], [1,4-Glc]}) + H2O -> D-glucose + glycogen, structure 5 (glycogenin-2[1,4-Glc])  (extracellular space)
   MetaNetX MNXR102083

5. Glucoamylase, Extracellular (Glygn5 -> Malt)
   glycogen, structure 5 (glycogenin-2[1,4-Glc]) + H2O -> Tyr-194 of apo-glycogenin protein (primer for glycogen synthesis) + Maltose  (extracellular space)
   MetaNetX MNXR100033

6. 1,4-beta-D-Glucan glucohydrolase, EC 3.2.1.21
   cellobiose + H2O -> 2 D-glucose  (cytosol)
   Genes: g.26915.CDS.1650 or g.26915.CDS.1271
   MetaNetX MNXR6106

7. beta-glucosidase (methyl-alpha-D-glucoside), EC 3.2.1.21
   H2O + alpha-Methyl-D-glucoside <-> D-glucose + methanol  (cytosol)
   Genes: g.26915.CDS.1650 or g.26915.CDS.1271
   MetaNetX MNXR94312

8. beta-glucosidase, EC 3.2.1.21
   H2O + beta-Methylglucoside <-> D-glucose + methanol  (cytosol)
   Genes: g.26915.CDS.1650 or g.26915.CDS.1271
   MetaNetX MNXR94313

9. beta-fructofuranosidase, EC 3.2.1.26
   H2O + Sucrose 6-phosphate -> D-Fructose + D-Glucose 6-phosphate  (cytosol)
   Genes: g.26915.CDS.468
   MetaNetX MNXR82862

10. glycogen synthase (ADPGlc), EC 2.4.1.21
   ADP alpha-D-glucoside(2-) -> ADP + Glycogen + H+  (cytosol)
   Genes: g.26915.CDS.750
   MetaNetX MNXR80378

11. glycogen phosphorylase
   Glycogen + phosphate -> D-Glucose 1-phosphate  (cytosol)
   Genes: ((g.26915.CDS.439)) or ((g.26915.CDS.1146))
   MetaNetX MNXR93939

12. Maltodextrin phosphorylase (maltopentaose), EC 2.4.1.1
   maltopentaose + phosphate <-> D-Glucose 1-phosphate + Maltotetraose  (cytosol)
   Genes: g.26915.CDS.1146
   MetaNetX MNXR83380

13. Maltodextrin phosphorylase (maltohexaose), EC 2.4.1.1
   Maltohexaose + phosphate <-> D-Glucose 1-phosphate + maltopentaose  (cytosol)
   Genes: g.26915.CDS.1146
   MetaNetX MNXR39735

14. Maltodextrin phosphorylase (maltoheptaose), EC 2.4.1.1
   maltoheptaose + phosphate <-> D-Glucose 1-phosphate + Maltohexaose  (cytosol)
   Genes: g.26915.CDS.1146
   MetaNetX MNXR39736

15. Amylomaltase (maltohexaose), EC 2.4.1.25
   Maltose + Maltohexaose -> D-glucose + maltoheptaose  (cytosol)
   Genes: g.26915.CDS.1320
   MetaNetX MNXR94166

16. Amylomaltase (maltopentaose), EC 2.4.1.25
   Maltose + maltopentaose -> D-glucose + Maltohexaose  (cytosol)
   Genes: g.26915.CDS.1320
   MetaNetX MNXR94165

17. Amylomaltase (maltotetraose), EC 2.4.1.25
   Maltose + Maltotetraose -> D-glucose + maltopentaose  (cytosol)
   Genes: g.26915.CDS.1320
   MetaNetX MNXR94164

18. maltose-6-phosphate hydrolase, EC 3.2.1.122
   H2O + Maltose 6-phosphate -> D-Glucose 6-phosphate + D-glucose  (cytosol)
   MetaNetX MNXR93691

19. Maltodextrin Glucosidase (Maltotriose), EC 3.2.1.20
   H2O + maltotriose -> D-glucose + Maltose  (cytosol)
   MetaNetX MNXR101619

20. Amylomaltase (maltotriose), EC 2.4.1.25
   Maltose + maltotriose -> D-glucose + Maltotetraose  (cytosol)
   Genes: g.26915.CDS.1320
   MetaNetX MNXR94163

21. pullulane hydrolysis by alpha-1,6 pullulanase and alpha-amylase, EC 3.2.1.41
   399 H2O + pullulan (n=1200 repeat units, alpha-1,4 and alph-1,6 bounds) -> 400 maltotriose  (extracellular space)

Genes: g.26915.CDS.1320, g.26915.CDS.1650, g.26915.CDS.1271, g.26915.CDS.468, g.26915.CDS.439, g.26915.CDS.1146, g.26915.CDS.750